One subsystem of GCF_001421905 (apachecolab/GEM-Generation-Pipeline), a genome-scale metabolic model of an organism or community that the file does not name: 19 reactions and 7 genes.
The model file names no subsystems; reactions are grouped by the subsystem or pathway that their identifiers have in BiGG, VMH, KEGG or MetaCyc, so a group may be only a fragment of its pathway.

- L-Carnitine + NAD+ → 3 dehydrocarnitine + H+ + NADH in the cytosol. Carnitine 3 dehydrogenase, no gene assigned.
- 3 dehydrocarnitine + Succinyl-CoA → 3 dehydrocarnitine coenzyme A + Succinate in the cytosol. 3 oxoacid CoA transferase  Succinyl CoA dehydrocarnitine, no gene assigned.
- CoA + 3 dehydrocarnitine coenzyme A ⇌ Acetyl-CoA + Glycine betaine coenzyme A in the cytosol. Glycine betaine CoA C acetyltransferase, encoded by WP_056142479.1.
- Glycine betaine coenzyme A + H2O → CoA + Glycine betaine + H+ in the cytosol. Glycine betaine CoA thioesterase, no gene assigned.
- Glycine betaine + H2O + O2 → N,N-Dimethylglycine + Formaldehyde + Hydrogen peroxide in the cytosol. Glycine betaine demethylase, no gene assigned.
- N,N-Dimethylglycine + H2O + NAD+ ⇌ Formaldehyde + H+ + NADH + Sarcosine in the cytosol. Dimethylglycine dehydrogenase, encoded by WP_056141606.1.
- O2 + Sarcosine + 5,6,7,8-Tetrahydrofolate → Glycine + Hydrogen peroxide + 5,10-Methylenetetrahydrofolate in the cytosol. Sarcosine oxidase  tetrahydrofolate dependent, encoded by WP_056141551.1.
- Putrescine + Pyruvate → 4-Aminobutanal + L-Alanine in the cytosol. Putrescine Transaminase  pyruvate, encoded by WP_056138051.1.
- Gamma glutamyl gamma delta Aminovalerate acid + H2O → 5-Aminopentanoate + L-Glutamate in the cytosol. Gamma glutamyl delta amino valeric acid hydrolase, encoded by WP_056138055.1.
- 1,5-Diaminopentane + ATP + L-Glutamate → ADP + Gamma glutamyl cadaverine synthase + H+ + Phosphate in the cytosol. Gamma glutamyl cadaverine synthase, encoded by WP_056138053.1.
- Gamma glutamyl cadaverine synthase + H2O + O2 → Gamma glutamyl delta Aminopentanal + Hydrogen peroxide + Ammonium in the cytosol. Gamma glutamyl cadaverine oxidase, no gene assigned.
- Gamma glutamyl delta Aminopentanal + H2O + NAD+ ⇌ Gamma glutamyl gamma delta Aminovalerate acid + 2 H+ + NADH in the cytosol. Gamma glutamyl delta aminovalerate dehydrogenase, encoded by WP_056138049.1.
- 1 3 Diaminopropane + ATP + L-Glutamate → ADP + Gamma glutamyl diaminopropane + H+ + Phosphate in the cytosol. Gamma glutamyl diaminopropane synthase, encoded by WP_056138053.1.
- Gamma glutamyl diaminopropane + H2O + O2 → Gamma glutamyl beta Aminopropion aldehyde + Hydrogen peroxide + Ammonium in the cytosol. Gamma glutamyl diaminopropane oxidase, no gene assigned.
- Gamma glutamyl beta Aminopropion aldehyde + H2O + NAD+ ⇌ Gamma glutamyl gamma beta Aminopropionate + 2 H+ + NADH in the cytosol. Gamma glutamyl beta aminopropionate dehydrogenase, encoded by WP_056138049.1.
- Gamma glutamyl gamma beta Aminopropionate + H2O → Beta-Alanine + L-Glutamate in the cytosol. Gamma glutamyl beta aminopropionic acid hydrolase, encoded by WP_056138055.1.
- ATP + L-Glutamate + Spermidine → ADP + Gamma glutamyl spermidine + H+ + Phosphate in the cytosol. Gamma glutamyl spermidine synthase, encoded by WP_056138053.1.
- Gamma glutamyl spermidine + H2O + O2 → 1 3 Diaminopropane + Gamma-glutamyl-gamma-butyraldehyde + Hydrogen peroxide in the cytosol. Gamma glutamyl spermidine oxidase, no gene assigned.
- Gamma-glutamyl-gamma-butyraldehyde + H2O + NAD+ ⇌ Gamma-glutamyl-gamma aminobutyric acid + 2 H+ + NADH in the cytosol. Gamma glutamyl gamma aminobutyric acid dehydrogenase, encoded by WP_056138049.1.

Genes: WP_056141606.1, WP_056138055.1, WP_056138049.1, WP_056138053.1, WP_056142479.1, WP_056138051.1, WP_056141551.1

Subsystem: Alternate Carbon and Nitrogen source, Amines and Polyamines Metabolism